Path2Models BMID000000140459: Peptidoglycan biosynthesis
Organism: Bifidobacterium longum (strain NCC 2705)
17 reactions and 23 genes.
The model assigns no subsystems; reactions are grouped by the KEGG pathway of their KEGG reaction, so a group may be only a fragment of its pathway. Arrows are two-way because the pipeline did not curate directions.

reaction | equation | compartment | EC | gene rule | PMID
UDP-N-acetylmuramoyl-L-alanyl-D-glutamyl-meso-2,6-diaminoheptanedioate:D-alanyl-D-alanine ligase(ADP-forming) | H(+) + UDP-N-acetylmuramoyl-L-alanyl-D-glutamyl-6-carboxy-L-lysyl-D-alanyl-D-alanine + ADP + phosphate ⇌ UDP-N-acetylmuramoyl-L-alanyl-D-gamma-glutamyl-meso-2,6-diaminoheptanedioate(4-) + ATP + D-alanyl-D-alanine | intracellular | 6.3.2.10, 6.3.2.15 | BL1319 or MetaCyc_GI1E_159_MONOMER | -
D-alanine:D-alanine ligase (ADP-forming) | H(+) + D-alanyl-D-alanine + ADP + phosphate ⇌ 2 D-alanine zwitterion + ATP | intracellular | 6.3.2.4 | BL0345 or MetaCyc_GI1E_1025_MONOMER | -
UDP-N-acetylmuramoyl-L-alanyl-D-glutamyl-L-lysine:alanyl-D-alanine ligase (ADP-forming) | H(+) + ADP + UDP-N-acetyl-alpha-D-muramoyl-L-alanyl-gamma-D-glutamyl-L-lysyl-D-alanyl-D-alanine + phosphate ⇌ ATP + D-alanyl-D-alanine + UDP-N-acetylmuramoyl-L-alanyl-D-gamma-glutamyl-L-lysine(3-) | intracellular | 6.3.2.10 | BL1319 | -
UDP-N-acetylmuramoyl-L-alanyl-D-glutamate:L-lysine gamma-ligase (ADP-forming) | H(+) + ADP + UDP-N-acetylmuramoyl-L-alanyl-D-gamma-glutamyl-L-lysine(3-) + phosphate ⇌ ATP + L-lysinium(1+) + UDP-N-acetylmuramoyl-L-alanyl-D-glutamate(4-) | intracellular | 6.3.2.7 | - | -
UDP-N-acetylmuramoyl-L-alanyl-D-glutamate:(L)-meso-2,6-diaminoheptanedioate gamma-ligase (ADP-forming) | H(+) + UDP-N-acetylmuramoyl-L-alanyl-D-gamma-glutamyl-meso-2,6-diaminoheptanedioate(4-) + ADP + phosphate ⇌ ATP + meso-2,6-diaminopimelic acid dizwitterion + UDP-N-acetylmuramoyl-L-alanyl-D-glutamate(4-) | intracellular | 6.3.2.13 | BL1356 or MetaCyc_GI1E_198_MONOMER | -
UDP-N-acetylmuramoyl-L-alanine:D-glutamate ligase(ADP-forming) | H(+) + ADP + phosphate + UDP-N-acetylmuramoyl-L-alanyl-D-glutamate(4-) ⇌ UDP-N-acetylmuramoyl-L-alaninate(3-) + ATP + D-glutamate | intracellular | 6.3.2.9 | BL1321 or MetaCyc_GI1E_161_MONOMER | -
UDP-N-acetylmuramate:L-alanine ligase (ADP-forming) | H(+) + UDP-N-acetylmuramoyl-L-alaninate(3-) + ADP + phosphate ⇌ ATP + L-alanine zwitterion + UDP-N-acetyl-alpha-D-muramate | intracellular | 6.3.2.8 | BL1324 or MetaCyc_GI1E_164_MONOMER | -
UDP-N-acetylmuramate:NADP+ oxidoreductase | H(+) + NADH(2-) + UDP-N-acetyl-3-O-(1-carboxylatovinyl)-alpha-D-glucosamine ⇌ UDP-N-acetyl-alpha-D-muramate + NAD(+) | intracellular | 1.1.1.158 | BL1561 | -
UDP-N-acetylmuramate:NADP+ oxidoreductase | H(+) + UDP-N-acetyl-3-O-(1-carboxylatovinyl)-alpha-D-glucosamine + NADPH ⇌ NADP(+) + UDP-N-acetyl-alpha-D-muramate | intracellular | 1.1.1.158 | BL1561 or MetaCyc_GI1E_1545_MONOMER | -
undecaprenyl-diphosphate phosphohydrolase | H2O + Undecaprenyl diphosphate ⇌ H(+) + ditrans,octacis-undecaprenyl phosphate + phosphate | intracellular | 3.6.1.27 | BL0721 or MetaCyc_GI1E_384_MONOMER | -
UDPMurAc(oyl-L-Ala-D-gamma-Glu-L-Lys-D-Ala-D-Ala):undecaprenyl-phosphate phospho-N-acetylmuramoyl-pentapeptide-transferase | undecaprenyldiphosphonato-N-acetylmuramoyl-L-alanyl-D-gamma-glutamyl-L-lysyl-D-alanyl-D-alanine + UMP(2-) ⇌ UDP-N-acetyl-alpha-D-muramoyl-L-alanyl-gamma-D-glutamyl-L-lysyl-D-alanyl-D-alanine + ditrans,octacis-undecaprenyl phosphate | intracellular | 2.7.8.13 | BL1320 | -
UDP-N-acetylmuramoyl-L-alanyl-gamma-D-glutamyl-meso-2,6-diaminopimeloyl-D-alanyl-D-alanine:undecaprenyl-phosphate phospho-N-acetylmuramoyl-pentapeptide-transferase | UDP-N-acetylmuramoyl-L-alanyl-D-glutamyl-6-carboxy-L-lysyl-D-alanyl-D-alanine + ditrans,octacis-undecaprenyl phosphate ⇌ N-acetylmuramoyl-L-alanyl-D-glutamyl-meso-2,6-diaminopimelyl-D-alanyl-D-alanine-diphosphoundecaprenol + UMP(2-) | intracellular | 2.7.8.13 | BL1320 or MetaCyc_GI1E_160_MONOMER | -
UDP-N-acetyl-D-glucosamine:undecaprenyl-diphospho-N-acetylmuramoyl-L-alanyl-gamma-D-glutamyl-meso-2,6-diaminopimeloyl-D-alanyl-D-alanine 4-beta-N-acetylglucosaminlytransferase | H(+) + N-acetylmuramoyl-L-alanyl-D-glutamyl-meso-2,6-diaminopimelyl-D-alanyl-D-alanine-diphosphoundecaprenyl-N-acetylglucosamine + UDP ⇌ N-acetylmuramoyl-L-alanyl-D-glutamyl-meso-2,6-diaminopimelyl-D-alanyl-D-alanine-diphosphoundecaprenol + UDP-N-acetyl-alpha-D-glucosamine(2-) | intracellular | 2.4.1.227 | BL1323 or MetaCyc_GI1E_163_MONOMER | -
Phosphoenolpyruvate:UDP-N-acetyl-D-glucosamine 1-carboxyvinyl-transferase | UDP-N-acetyl-alpha-D-glucosamine(2-) + phosphoenolpyruvate ⇌ UDP-N-acetyl-3-O-(1-carboxylatovinyl)-alpha-D-glucosamine + phosphate | intracellular | 2.5.1.7 | BL1267 or MetaCyc_GI1E_1481_MONOMER | -
UDP-N-acetyl-D-glucosamine:N-acetyl-alpha-D-muramyl(oyl-L-Ala-gamma-D-Glu-L-Lys-D-Ala-D-Ala)-diphosphoundecaprenol 4-beta-N-acetylglucosaminlytransferase | H(+) + undecaprenyldiphosphonato-N-acetyl-(N-acetylglucosaminyl)muramoyl-L-alanyl-gamma-D-glutamyl-L-lysyl-D-alanyl-D-alanine + UDP ⇌ undecaprenyldiphosphonato-N-acetylmuramoyl-L-alanyl-D-gamma-glutamyl-L-lysyl-D-alanyl-D-alanine + UDP-N-acetyl-alpha-D-glucosamine(2-) | intracellular | 2.4.1.227 | BL1323 or MetaCyc_GI1E_163_MONOMER | -
L-alanyl-tRNA:undecaprenyl-diphospho-N-acetylmuramoyl-(N-acetylglucosamine)-L-alanyl-gamma-D-glutamyl-L-lysyl-(L-alanyl)-D-alanyl-D-alanine alanyltransferase | Undecaprenyl-diphospho-N-acetylmuramoyl-(N-acetylglucosamine)-L-alanyl-gamma-D-glutamyl-L-lysyl-(L-alanyl-L-alanyl)-D-alanyl-D-alanine + tRNA(Ala) ⇌ Undecaprenyl-diphospho-N-acetylmuramoyl-(N-acetylglucosamine)-L-alanyl-gamma-D-glutamyl-L-lysyl-(L-alanyl)-D-alanyl-D-alanine + Ala-tRNA(Ala) | intracellular | 2.3.2.- | BL0282 or BL0284 | -
[poly-N-acetyl-D-glucosaminyl-(1->4)-(N-acetyl-D-muramoylpentapeptide)]-diphosphoundecaprenol:[N-acetyl-D-glucosaminyl-(1->4)-N-acetyl-D-muramoylpentapeptide]-diphosphoundecaprenol polysaccharidetransferase | [GlcNAc-(1->4)-Mur2Ac(oyl-L-Ala-g-D-Glu-A2pm-D-Ala-D-Ala)]n-diphosphoundecaprenol + Undecaprenyl diphosphate ⇌ [GlcNAc-(1->4)-Mur2Ac(oyl-L-Ala-g-D-Glu-A2pm-D-Ala-D-Ala)]n-diphosphoundecaprenol + N-acetylmuramoyl-L-alanyl-D-glutamyl-meso-2,6-diaminopimelyl-D-alanyl-D-alanine-diphosphoundecaprenyl-N-acetylglucosamine | intracellular | 2.4.1.129 | BL0587 | -